Tetrahydrobiopterin metabolism in Campylobacter coli 37 05
Subsystem of AGORA2 Campylobacter coli 37 05, a genome-scale metabolic model of Campylobacter coli 37 05, version 2.01. It holds 3 reactions and 4 genes.

reaction | equation | compartment | EC | gene rule | PMID
6, 7-Dihydropteridine Reductase | 6,7-dihydrobiopterin + H+ + NADH => NAD+ + 5,6,7,8-tetrahydrobiopterin | cytosol | 1.5.1.34 | CCO74_RS04265 or CCO74_RS09240 or CCO74_RS09245 | -
GTP Cyclohydrolase I | GTP + H2O => 7,8-dihydroneopterin 3-triphosphate(4-) + Formate + H+ | cytosol | 3.5.4.16 | 887301.3.1038_1.peg | -
NADPH:6, 7-Dihydropteridine Oxidoreductase Ec:1.5.1.34 | 6,7-dihydrobiopterin + H+ + NADPH => NADP+ + 5,6,7,8-tetrahydrobiopterin | cytosol | - | CCO74_RS09245 or CCO74_RS09240 or CCO74_RS04265 | -

Genes: CCO74_RS04265, CCO74_RS09240, CCO74_RS09245, 887301.3.1038_1.peg